Path2Models BMID000000142539: Glycine, serine and threonine metabolism
Organism: Wolbachia endosymbiont of Onchocerca ochengi
9 reactions and 8 genes.
The model assigns no subsystems; reactions are grouped by the KEGG pathway of their KEGG reaction, so a group may be only a fragment of its pathway. Arrows are two-way because the pipeline did not curate directions.

- 3-phospho-D-glycerate <=> 2-phospho-D-glycerate in the intracellular. 2-Phospho-D-glycerate 2,3-phosphomutase (EC 5.4.2.1, 5.4.2.4), encoded by wOo_04120. KEGG R01518.
- ATP + L-aspartate(1-) <=> 4-phosphonato-L-aspartic acid(2-) + ADP in the intracellular. ATP:L-aspartate 4-phosphotransferase (EC 2.7.2.4), encoded by wOo_07600. KEGG R00480.
- H(+) + 4-phosphonato-L-aspartic acid(2-) + NADPH <=> L-aspartate 4-semialdehyde + NADP(+) + phosphate in the intracellular. L-Aspartate-4-semialdehyde:NADP+ oxidoreductase (phosphorylating) (EC 1.2.1.11), encoded by wOo_03500. KEGG R02291.
- H(+) + NADH(2-) + lipoylprotein <=> dihydrolipoylprotein + NAD(+) in the intracellular. dihydrolipoylprotein:NAD+ oxidoreductase (EC 1.8.1.4), encoded by wOo_00040 or wOo_09510. KEGG R03815.
- NH4(+) + dihydrolipoylprotein + (6R)-5,10-methylenetetrahydrofolate <=> (6S)-5,6,7,8-tetrahydrofolate + S(8)-aminomethyldihydrolipoylprotein in the intracellular. S-aminomethyldihydrolipoylprotein:(6S)-tetrahydrofolate aminomethyltransferase (ammonia-forming) (EC 2.1.2.10), encoded by wOo_04430. KEGG R04125.
- (6R)-5,10-methylenetetrahydrofolate + H2O + glycine <=> L-serine + (6S)-5,6,7,8-tetrahydrofolate in the intracellular. 5,10-Methylenetetrahydrofolate:glycine hydroxymethyltransferase (EC 2.1.2.1), encoded by wOo_04430. KEGG R00945.
- H(+) + CMP + 3-sn-phosphatidyl-L-serine <=> a CDP-diacylglycerol + L-serine in the intracellular. CDP-diacylglycerol:L-serine 3-phosphatidyltransferase (EC 2.7.8.8), encoded by wOo_04790. KEGG R01800.
- L-serine + glyoxylate <=> glycine + 3-hydroxypyruvate in the intracellular. L-Serine:glyoxylate aminotransferase (EC 2.6.1.45), encoded by wOo_04430. KEGG R00588.
- H(+) + glycine + succinyl-CoA(5-) <=> CoA + CO(2) + 5-aminolevulinate in the intracellular. succinyl-CoA:glycine C-succinyltransferase (decarboxylating) (EC 2.3.1.37), encoded by wOo_05590. KEGG R00830.

Genes: wOo_04120, wOo_07600, wOo_04430, wOo_03500, wOo_05590, wOo_00040, wOo_09510, wOo_04790